Starch and sucrose metabolism in Streptococcus agalactiae GB00955
Subsystem of AGORA2 Streptococcus agalactiae GB00955, a genome-scale metabolic model of Streptococcus agalactiae GB00955, version 2.01. It holds 19 reactions and 12 genes.

reaction | equation | compartment | EC | gene rule | PMID
FFSD: beta-fructofuranosidase | H2O + Sucrose 6-phosphate => D-Fructose + D-Glucose 6-phosphate | cytosol | 3.2.1.26 | - | -
GLCS1: glycogen synthase (ADPGlc) | ADP alpha-D-glucoside(2-) => ADP + Glycogen + H+ | cytosol | 2.4.1.21 | SAG0369_RS120620 | -
GLCP: glycogen phosphorylase | Glycogen + phosphate => D-Glucose 1-phosphate | cytosol | - | SAG0369_RS118575 or glgP | -
G16BPSi: 3 phospho D glyceroyl phosphate alpha D glucose 1 phosphate 6 phosphotransferase | 3-Phospho-D-glyceroyl phosphate + D-Glucose 1-phosphate => 3-Phospho-D-glycerate + Alpha-D-Glucose 1,6-bisphosphate | cytosol | - | SAG0369_RS120355 | -
G1PPTi: D Glucose 1 phosphate D glucose 1 phosphate 6 phosphotransferase irreversible | 2 D-Glucose 1-phosphate + H+ => Alpha-D-Glucose 1,6-bisphosphate + D-glucose | cytosol | - | WP_001062634.1 | -
S1FBFRCTSLT: Sucrose:sucrose 1F-beta-D-fructosyltransferase | 2 Sucrose <=> 1F-beta-D-Fructosylsucrose + D-glucose | cytosol | - | SAG0369_RS115295 or QOR44_RS01680 | -
MLTP1: Maltodextrin phosphorylase (maltopentaose) | maltopentaose + phosphate <=> D-Glucose 1-phosphate + Maltotetraose | cytosol | 2.4.1.1 | glgP or SAG0369_RS118575 | -
MLTP2: Maltodextrin phosphorylase (maltohexaose) | Maltohexaose + phosphate <=> D-Glucose 1-phosphate + maltopentaose | cytosol | 2.4.1.1 | glgP or SAG0369_RS118575 | -
MLTP3: Maltodextrin phosphorylase (maltoheptaose) | maltoheptaose + phosphate <=> D-Glucose 1-phosphate + Maltohexaose | cytosol | 2.4.1.1 | SAG0369_RS118575 or glgP | -
AMALT4: Amylomaltase (maltohexaose) | Maltose + Maltohexaose => D-glucose + maltoheptaose | cytosol | 2.4.1.25 | SAG0369_RS118570 | -
AMALT3: Amylomaltase (maltopentaose) | Maltose + maltopentaose => D-glucose + Maltohexaose | cytosol | 2.4.1.25 | SAG0369_RS118570 | -
AMALT2: Amylomaltase (maltotetraose) | Maltose + Maltotetraose => D-glucose + maltopentaose | cytosol | 2.4.1.25 | SAG0369_RS118570 | -
MALT6PH: maltose-6-phosphate hydrolase | H2O + Maltose 6-phosphate => D-Glucose 6-phosphate + D-glucose | cytosol | 3.2.1.122 | - | -
MLTG1: Maltodextrin Glucosidase (Maltotriose) | H2O + maltotriose => D-glucose + Maltose | cytosol | 3.2.1.20 | - | -
AMALT1: Amylomaltase (maltotriose) | Maltose + maltotriose => D-glucose + Maltotetraose | cytosol | 2.4.1.25 | SAG0369_RS118570 | -
MALTATr: maltose O-acetyltransferase | Acetyl-CoA + Maltose <=> Acetyl-maltose + CoA | cytosol | 2.3.1.79 | SAG0369_RS111610 | -
PULLe: pullulane hydrolysis by alpha-1,6 pullulanase and alpha-amylase | 399 H2O + pullulan (n=1200 repeat units, alpha-1,4 and alph-1,6 bounds) => 400 maltotriose | extracellular space | 3.2.1.41 | - | -
TRE6PH: trehalose-6-phosphate hydrolase | H2O + alpha,alpha-Trehalose 6-phosphate => D-Glucose 6-phosphate + D-glucose | cytosol | 3.2.1.93 | SAG0369_RS113230 | -
TREH: Alpha, Alpha-Trehalase | H2O + Trehalose => 2 D-glucose | cytosol | 3.2.1.28 | WP_000966723.1 or SAG0369_RS119590 | -

Genes: SAG0369_RS118570, SAG0369_RS120355, WP_001062634.1, SAG0369_RS118575, glgP, SAG0369_RS120620, SAG0369_RS111610, SAG0369_RS115295, QOR44_RS01680, SAG0369_RS113230, WP_000966723.1, SAG0369_RS119590